Miscellaneous in Homo sapiens
Subsystem of blankName (saracardoso/Metabolic_Models), a genome-scale metabolic model of Homo sapiens. It holds 53 reactions and 68 genes.

1. MAR05407, EC 4.2.1.1
   CO2 + H2O -> carbonate  (extracellular)
   Genes: CA12 or CA2 or CA9 or CA14 or CA6 or CA1 or NAE1 or CA3 or CA4 or CA7 or CA5B or CA5A or CA8 or CA13
   Evidence: PMID 10938543, 11493685, 12713833, 12747791, 14640555, 17259996, 17504134, 17826101, 7011879, 7672338 Closed in the default model.

2. MAR05409
   carbonate -> H+ + HCO3-  (extracellular) Closed in the default model.

3. MAR03955, EC 4.2.1.1
   CO2 + H2O -> H+ + HCO3-  (cytosol)
   Genes: CA12 or CA2 or CA9 or CA14 or CA6 or CA1 or NAE1 or CA3 or CA4 or CA7 or CA5B or CA5A or CA8 or CA13 Closed in the default model.

4. MAR08749
   H+ + HCO3- -> carbonate  (cytosol) Closed in the default model.

5. MAR03984, EC 1.11.1.6
   2 H2O2 -> 2 H2O + O2  (peroxisome)
   Genes: CAT or ABTB2
   Evidence: PMID 12054464, 1657986

6. MAR04201, EC 1.11.1.6, 1.11.1.7
   H2O2 + methanol -> formaldehyde + 2 H2O  (cytosol)
   Genes: PRDX6 or EPX or CAT or PXDN or PXDNL or LPO
   Evidence: PMID 12054464 Closed in the default model.

7. MAR04202, EC 1.1.1.244
   methanol + NAD+ -> formaldehyde + H+ + NADH  (cytosol)
   Genes: ADHFE1 or ADH6 or PTGR3 or ADH1A or ADH7 or ADH1B or ADH5 or ADH4 or ADH1C Closed in the default model.

8. MAR05127
   NH4+ -> H+ + NH3  (cytosol) Closed in the default model.

9. MAR05128
   NH4+ -> H+ + NH3  (extracellular) Closed in the default model.

10. MAR05363, EC 3.6.1.25
   H2O + triphosphate -> H+ + Pi + PPi  (cytosol)
   Evidence: PMID 11278456

11. MAR05406, EC 4.2.1.1
   CO2 + H2O -> carbonate  (cytosol)
   Genes: CA12 or CA2 or CA9 or CA14 or CA6 or CA1 or NAE1 or CA3 or CA4 or CA7 or CA5B or CA5A or CA8 or CA13
   Evidence: PMID 10938543, 11493685, 12713833, 12747791, 14640555, 17259996, 17504134, 17826101, 7011879, 7672338 Closed in the default model.

12. MAR07794
   H2O + PPi -> H+ + 2 Pi  (nucleus)
   Genes: LHPP or PPA2 or PRUNE1 or PPA1

13. MAR08617
   H2O + triphosphate -> H+ + Pi + PPi  (mitochondria)

14. MAR08750
   H+ + HCO3- <-> carbonate  (mitochondria)

15. MAR08751, EC 4.2.1.1
   CO2 + H2O <-> carbonate  (mitochondria)
   Genes: CA5B or CA5A

16. MAR08752, EC 1.11.1.7, 1.11.1.8, 1.11.2.2
   H2O2 + methanol -> formaldehyde + 2 H2O  (lysosome)
   Genes: MPO or TPO or PRDX6 or EPX or LPO Closed in the default model.

17. Thioredoxin (Ubiquinone 10) Reductase (NADPH) (MAR01801), EC 1.8.1.9
   H+ + NADPH + ubiquinone -> NADP+ + ubiquinol  (cytosol)
   Genes: TXNRD1
   Evidence: PMID 12435734, 8577704, 8999974

18. Thioredoxin (Ubiquinone 10) Reductase (NADH) (MAR01808), EC 1.8.1.9
   H+ + NADH + ubiquinone -> NAD+ + ubiquinol  (cytosol)
   Genes: TXNRD1
   Evidence: PMID 12435734, 8577704, 8999974

19. Steroyl Coenzyme A, Hydrogen-Donor:Oxygen Oxidoreductase Polyunsaturated Fatty Acid Biosynthesis (MAR02126), EC 1.14.19.1
   2 ferrocytochrome B5 + 2 H+ + O2 + palmitoyl-CoA -> 2 ferricytochrome B5 + 2 H2O + palmitoleoyl-CoA  (cytosol)
   Genes: SCD or SCD5
   Evidence: PMID 15907797, 17530838, 18286258 Closed in the default model.

20. Steroyl Coenzyme A, Hydrogen-Donor:Oxygen Oxidoreductase Polyunsaturated Fatty Acid Biosynthesis (MAR02128), EC 1.14.19.1
   2 ferrocytochrome B5 + 2 H+ + O2 + stearoyl-CoA -> 2 ferricytochrome B5 + 2 H2O + oleoyl-CoA  (cytosol)
   Genes: SCD or SCD5
   Evidence: PMID 15907797, 17530838, 18286258 Closed in the default model.

21. 2-Amino-4-Hydroxy-6- (Erythro-1, 2, 3-Trihydroxypropyl) Dihydropteridine Triphosphate Phosphohydrolase (Alkaline Optimum) (MAR02186), EC 3.1.3.1
   3 H2O + 6-[(1S,2R)-1,2-dihydroxy-3-triphosphooxypropyl]-7,8-dihydropterin -> dihydroneopterin + 2 H+ + 3 Pi  (extracellular)
   Genes: ALPL
   Evidence: PMID 1730777 Closed in the default model.

22. 3, 4-Dihydroxymandelaldehyde:NAD+ Oxidoreductase Tyrosine Metabolism (MAR02188), EC 1.2.1.5
   H2O + NAD+ + 3,4-dihydroxymandelaldehyde -> 2 H+ + NADH + 3,4-dihydroxymandelate  (mitochondria)
   Genes: ALDH3B1 or ALDH3A1 or ALDH3B2 or ALDH1A3
   Evidence: PMID 10424772, 11958479, 3466164 Closed in the default model.

23. 3, 4-Dihydroxymandelaldehyde:NADP+ Oxidoreductase Tyrosine Metabolism (MAR02189), EC 1.2.1.5
   H2O + NADP+ + 3,4-dihydroxymandelaldehyde -> 2 H+ + NADPH + 3,4-dihydroxymandelate  (mitochondria)
   Genes: ALDH3B1 or ALDH3A1 or ALDH3B2 or ALDH1A3
   Evidence: PMID 11790142, 12604221 Closed in the default model.

24. 3-Methoxy-4-Hydroxyphenylacetaldehyde:NAD+ Oxidoreductase Tyrosine Metabolism (MAR02192), EC 1.2.1.5
   H2O + NAD+ + 3-methoxy-4-hydroxyphenylacetaldehyde -> 2 H+ + NADH + homovanillate  (mitochondria)
   Genes: ALDH3B1 or ALDH3A1 or ALDH3B2 or ALDH1A3
   Evidence: PMID 17379813, 18621017 Closed in the default model.

25. 3-Methoxy-4-Hydroxyphenylacetaldehyde:NADP+ Oxidoreductase Tyrosine Metabolism (MAR02195), EC 1.2.1.5
   H2O + NADP+ + 3-methoxy-4-hydroxyphenylacetaldehyde -> 2 H+ + NADPH + homovanillate  (mitochondria)
   Genes: ALDH3B1 or ALDH3A1 or ALDH3B2 or ALDH1A3
   Evidence: PMID 1898068 Closed in the default model.

26. 3-Methoxy-4-Hydroxyphenylglycolaldehyde:NAD+ Oxidoreductase Tyrosine Metabolism (MAR02196), EC 1.2.1.5
   H2O + NAD+ + 3-methoxy-4-hydroxyphenylglycolaldehyde -> 2 H+ + NADH + vanillylmandelate  (mitochondria)
   Genes: ALDH3B1 or ALDH3A1 or ALDH3B2 or ALDH1A3
   Evidence: PMID 17379813, 18621017 Closed in the default model.

27. 3-Methoxy-4-Hydroxyphenylglycolaldehyde:NADP+ Oxidoreductase Tyrosine Metabolism (MAR02197), EC 1.2.1.5
   H2O + NADP+ + 3-methoxy-4-hydroxyphenylglycolaldehyde -> 2 H+ + NADPH + vanillylmandelate  (mitochondria)
   Genes: ALDH3B1 or ALDH3A1 or ALDH3B2 or ALDH1A3
   Evidence: PMID 17379813, 18621017 Closed in the default model.

28. Uroporphyrinogen I Carboxy-Lyase (MAR02198), EC 4.1.1.37
   4 H+ + uroporphyrinogen I <-> 4 CO2 + coproporphyrinogen I  (extracellular)
   Genes: UROD
   Evidence: PMID 17360334

29. Sterol O-Acyltransferase (MAR02306), EC 2.3.1.26
   cholesterol + (2E)-hexadecenoyl-CoA -> cholesterol-ester-palmn + CoA  (endoplasmic reticulum)
   Genes: SOAT1 or SOAT2
   Evidence: PMID 2760547, 7822296, 9242919 Closed in the default model.

30. Glycerol-3-Phosphate 1-O-Acyltransferase (MAR02308), EC 2.3.1.15
   sn-glycerol-3-phosphate + (2E)-hexadecenoyl-CoA -> 1-acylglycerol-3P-palmn + CoA  (cytosol)
   Genes: GPAT3 or GPAT4
   Evidence: PMID 12573444, 17170135, 17389595

31. D-Galactosyl-N-Acetyl-D-Galactosaminyl- (N-Acetylneuraminyl)-D- Galactosyl-D-Glucosylceramide Galactohydrolase (MAR02341), EC 3.2.1.23
   H2O + GM1 -> galactose + GM2  (extracellular)
   Genes: GLB1
   Evidence: PMID 12133002, 4475632, 5810070

32. Acyl-CoA Oxidase (MAR02366), EC 1.3.3.6
   butyryl-CoA + ubiquinone -> crotonyl-CoA + ubiquinol  (mitochondria)
   Genes: ACOX3 or ACOX1
   Evidence: PMID 17603022, 1774065, 3597357, 6240978, 7876265

33. Long-Chain-Acyl Coenzyme A Dehydrogenase (MAR02375), EC 2.3.1.86
   gamma-linolenoyl-CoA + 4 H+ + 2 malonyl-CoA + 2 NADPH + 2 O2 -> 4 CO2 + 2 CoA + dihomo-gamma-linolenoyl-CoA + 2 H2O + 2 NADP+  (endoplasmic reticulum) Closed in the default model.

34. Dihydrolipoyl Dehydrogenase (MAR02529), EC 1.8.1.4
   H+ + H2O2 + thiocyanate -> H2O + hypothiocyanite  (extracellular)
   Genes: LPO
   Evidence: PMID 11013238, 9665099 Closed in the default model.

35. RE0936E (MAR02639)
   H2O + beta-casomorphin -> isoleucine + beta-casomorphin (1-6)  (extracellular)
   Genes: ACE2
   Evidence: PMID 10969042, 11815627 Closed in the default model.

36. RE0937E (MAR02641), EC 3.1.6.2
   H2O + neocasomorphin -> isoleucine + neocasomorphin (1-5)  (extracellular)
   Genes: ACE2
   Evidence: PMID 10969042, 11815627 Closed in the default model.

37. RE0938E (MAR02643)
   H2O + apelin-13 -> phenylalanine + apelin-(1-12)  (extracellular)
   Genes: ACE2
   Evidence: PMID 10969042, 11384769, 11815627 Closed in the default model.

38. Peroxidase (MAR02647), EC 1.11.1.7
   3 H2O2 + 2 Cyanosulfurous Acid Anion -> 6 H+ + 2 H2O + 2 sulfite + 2 Cyanate  (extracellular)
   Genes: LPO
   Evidence: PMID 11013238

39. 2',3'-Cyclic-Nucleotide 3'-Phosphodiesterase (MAR02958), EC 3.1.4.37
   H2O + 2,3-cyclic-UMP -> H+ + 3-UMP  (extracellular)
   Genes: CNP
   Evidence: PMID 12225906 Closed in the default model.

40. Chymase (MAR03042), EC 3.4.21.39
   2 H2O + kinetensin -> leucine + phenylalanine + kinetensin 1-7  (extracellular)
   Genes: CMA1
   Evidence: PMID 1800960 Closed in the default model.

41. Carboxypeptidase A (MAR03043), EC 3.4.17.1
   H2O + kinetensin -> leucine + kinetensin 1-8  (extracellular)
   Genes: CPA1 or CPA2 or CPA5 or CPA6
   Evidence: PMID 1800960 Closed in the default model.

42. Carboxypeptidase A (MAR03045), EC 3.4.17.1
   H2O + neuromedin N -> leucine + neuromedin N(1-4)  (extracellular)
   Genes: CPA1 or CPA2 or CPA5 or CPA6
   Evidence: PMID 1309362 Closed in the default model.

43. Peptidyl-Dipeptidase A (MAR03127), EC 3.4.15.1
   H2O + N-acetyl-seryl-aspartyl-lysyl-proline -> N-acetyl-seryl-aspartate + lysyl-proline  (extracellular)
   Genes: ACE2 or ACE
   Evidence: PMID 11244003 Closed in the default model.

44. Peroxidase (MAR03140), EC 1.11.1.7
   chloride + H+ + H2O2 <-> H2O + hypochlorite  (extracellular)
   Genes: LPO
   Evidence: PMID 10753880

45. Peroxidase (MAR03147), EC 1.11.1.7
   H+ + nitrite + hypochlorite <-> H2O + nitryl-chloride  (extracellular)
   Genes: LPO
   Evidence: PMID 9450756

46. Beta-Glucuronidase (MAR03162), EC 3.2.1.31
   H2O + gamma-CEHC-glucuronide <-> H+ + glucuronate + gamma-carboxyethyl-hydroxychroman  (extracellular)
   Genes: KL
   Evidence: PMID 10191290

47. Beta-Glucuronidase (MAR03826), EC 3.2.1.31
   H2O + alpha-CEHC-glucuronide -> H+ + glucuronate + 3-carboxy-alpha-chromanol  (extracellular)
   Genes: KL
   Evidence: PMID 10191290, 10690708, 11087858, 11818531 Closed in the default model.

48. P-Cresol Sulfate Formation from P-Cresol (MAR10460)
   PAPS + P-Cresol -> PAP + P-Cresol Sulfate  (cytosol)
   Genes: SULT1A1
   Evidence: PMID 19667173, 22306194

49. Oxaloacetate Decarboxylase (MAR11430)
   H+ + OAA -> CO2 + pyruvate  (cytosol) Closed in the default model.

50. Transport of De-Fuc Form of Pa6, Lysosomal (MAR12126)
   de-Fuc form of PA6 (wo peptide linkage) [cytosol] <-> de-Fuc form of PA6 (wo peptide linkage) [lysosome]

51. 2-Deoxyuridine 5-Diphosphate:Oxidized-Thioredoxin 2-Oxidoreductase (MAR02352), EC 1.17.4.1
   dADP + H2O + oxidized thioredoxin -> ADP + thioredoxin  (mitochondria)
   Genes: (RRM2B and TXN2 and RRM1 and RRM2) or (RRM2B and TXN and RRM1 and RRM2)
   Evidence: PMID 5553404, 5671058

52. NADPH:Oxidized-Thioredoxin Oxidoreductase (MAR02358), EC 1.8.1.9
   NADP+ + thioredoxin -> H+ + NADPH + oxidized thioredoxin  (mitochondria)
   Genes: TXNRD2 or TXNRD1
   Evidence: PMID 5553404, 5671058

53. 2-Deoxyuridine 5-Diphosphate:Oxidized-Thioredoxin 2-Oxidoreductase (MAR02357), EC 1.17.4.1
   dGDP + H2O + oxidized thioredoxin -> GDP + thioredoxin  (mitochondria)
   Genes: (RRM2B and TXN2 and RRM1 and RRM2) or (RRM2B and TXN and RRM1 and RRM2)
   Evidence: PMID 5553404, 5671058